One subsystem of iUL909 (iAMB-RWTH-Aachen/Opol-GSMM), a genome-scale metabolic model of an organism or community that the file does not name: 32 reactions and 11 genes.
The model file names no subsystems; reactions are grouped by the subsystem or pathway that their identifiers have in BiGG, VMH, KEGG or MetaCyc, so a group may be only a fragment of its pathway.

- H+ + NADPH + Oxygen + Octadecenoyl-CoA → 2 H2O + NADP + Octadecynoyl-CoA in the cytosol. Oleoyl CoA desaturase  n C181CoA   n C182CoA (EC 1.14.19.1), encoded by OGAPODRAFT_15704. PAS_chr2-1_0072
- H+ + NADPH + Oxygen + Octadecynoyl-CoA → 2 H2O + (9Z,12Z,15Z)-Octadecatrienoyl-CoA + NADP in the cytosol. DESAT182 (EC 1.14.19.1), encoded by OGAPODRAFT_15704. PAS_chr2-1_0072
- H2O + Tetracosanoyl-CoA → CoA + H+ + tetracosanoate in the peroxisome. Peroxisomal acyl CoA thioesterase, encoded by OGAPODRAFT_94215. PAS_chr2-1_0545
- ATP + CoA + tetradecanoate → AMP + Diphosphate + Tetradecanoyl-CoA in the cytosol. Fatty acid  CoA ligase  tetradecanoate (EC 6.2.1.3), encoded by OGAPODRAFT_15190. PAS_chr2-1_0785
- 6 CoA + 6 H2O + 6 NAD+ + NADPH + 6 Oxygen + Tetradecenoyl-CoA → 7 Acetyl-CoA + 6 H2O2 + 5 H+ + 6 NADH + NADP in the peroxisome. Fatty acid oxidation (EC 1.3.3.6, 5.3.3.8, 1.3.1.34, 2.3.1.16, 4.2.1.-), encoded by OGAPODRAFT_15513 or OGAPODRAFT_94867 or OGAPODRAFT_15216 or OGAPODRAFT_93183 or OGAPODRAFT_16776. PAS_chr1-4_0538 or PAS_chr1-4_0663 or PAS_chr3_0975 or PAS_chr2-2_0267 or PAS_chr2-1_0776
- 6 CoA + 6 H2O + 6 NAD+ + 5 Oxygen + Tetradecenoyl-CoA → 7 Acetyl-CoA + 5 H2O2 + 6 H+ + 6 NADH in the peroxisome. Fatty acid oxidation (EC 1.3.3.6, 5.3.3.8, 1.3.1.34, 2.3.1.16, 4.2.1.-), encoded by OGAPODRAFT_15513 or OGAPODRAFT_94867 or OGAPODRAFT_15216 or OGAPODRAFT_93183 or OGAPODRAFT_16776. PAS_chr1-4_0538 or PAS_chr1-4_0663 or PAS_chr2-2_0267 or PAS_chr2-1_0776
- 7 CoA + 7 H2O + Hexadecenoyl-CoA + 7 NAD+ + NADPH + 7 Oxygen → 8 Acetyl-CoA + 7 H2O2 + 6 H+ + 7 NADH + NADP in the peroxisome. Fatty acid oxidation (EC 1.3.3.6, 5.3.3.8, 1.3.1.34, 2.3.1.16, 4.2.1.-), encoded by OGAPODRAFT_15513 or OGAPODRAFT_94867 or OGAPODRAFT_15216 or OGAPODRAFT_93183 or OGAPODRAFT_16776. PAS_chr1-4_0538 or PAS_chr1-4_0663 or PAS_chr3_0975 or PAS_chr2-2_0267 or PAS_chr2-1_0776
- 7 CoA + 7 H2O + Hexadecenoyl-CoA + 7 NAD+ + 6 Oxygen → 8 Acetyl-CoA + 6 H2O2 + 7 H+ + 7 NADH in the peroxisome. Fatty acid oxidation (EC 1.3.3.6, 5.3.3.8, 1.3.1.34, 2.3.1.16, 4.2.1.-), encoded by OGAPODRAFT_15513 or OGAPODRAFT_94867 or OGAPODRAFT_15216 or OGAPODRAFT_93183 or OGAPODRAFT_16776. PAS_chr1-4_0538 or PAS_chr1-4_0663 or PAS_chr2-2_0267 or PAS_chr2-1_0776
- 8 CoA + 8 H2O + 8 NAD+ + NADPH + 8 Oxygen + Octadecenoyl-CoA → 9 Acetyl-CoA + 8 H2O2 + 7 H+ + 8 NADH + NADP in the peroxisome. Fatty acid oxidation (EC 1.3.3.6, 5.3.3.8, 1.3.1.34, 2.3.1.16, 4.2.1.-), encoded by OGAPODRAFT_15513 or OGAPODRAFT_94867 or OGAPODRAFT_15216 or OGAPODRAFT_93183 or OGAPODRAFT_16776. PAS_chr1-4_0538 or PAS_chr1-4_0663 or PAS_chr3_0975 or PAS_chr2-2_0267 or PAS_chr2-1_0776
- 8 CoA + 8 H2O + 8 NAD+ + 7 Oxygen + Octadecenoyl-CoA → 9 Acetyl-CoA + 7 H2O2 + 8 H+ + 8 NADH in the peroxisome. Fatty acid oxidation (EC 1.3.3.6, 5.3.3.8, 1.3.1.34, 2.3.1.16, 4.2.1.-), encoded by OGAPODRAFT_15513 or OGAPODRAFT_94867 or OGAPODRAFT_15216 or OGAPODRAFT_93183 or OGAPODRAFT_16776. PAS_chr1-4_0538 or PAS_chr1-4_0663 or PAS_chr2-2_0267 or PAS_chr2-1_0776
- Decanoyl-CoA + H2O → CoA + Decanoate + H+ in the peroxisome. Peroxisomal acyl CoA thioesterase (EC 3.1.2.2), encoded by OGAPODRAFT_94215. PAS_chr2-1_0545
- Dodecanoyl-CoA + H2O → CoA + Dodecanoate + H+ in the peroxisome. Peroxisomal acyl CoA thioesterase (EC 3.1.2.2), encoded by OGAPODRAFT_94215. PAS_chr2-1_0545
- H2O + Tetradecanoyl-CoA → CoA + H+ + tetradecanoate in the peroxisome. Peroxisomal acyl CoA thioesterase (EC 3.1.2.2), encoded by OGAPODRAFT_94215. PAS_chr2-1_0545
- H2O + Stearoyl-CoA → CoA + H+ + octadecanoate in the peroxisome. Peroxisomal acyl CoA thioesterase (EC 3.1.2.2), encoded by OGAPODRAFT_94215. PAS_chr2-1_0545
- H2O + Octanoyl-CoA → CoA + H+ + octanoate in the peroxisome. Peroxisomal acyl CoA thioesterase, encoded by OGAPODRAFT_94215. PAS_chr2-1_0545
- Hexacosanoyl-CoA + Oxygen → H2O2 + trans-hexacosa-2-enoyl-CoA in the peroxisome. Acyl CoA oxidase  hexacanoyl CoA   peroxisomal (EC 1.3.3.6), encoded by OGAPODRAFT_15513. PAS_chr1-4_0538
- (S)-3-Hydroxyhexacosyl-CoA ⇌ H2O + trans-hexacosa-2-enoyl-CoA in the peroxisome. 3 hydroxyacyl CoA dehydratase  3 hydroxyhexacosyl CoA   peroxisomal (EC 4.2.1.-, 1.1.1.378), encoded by OGAPODRAFT_16776 or OGAPODRAFT_81917. PAS_chr2-1_0776 or PAS_chr4_0338
- Decanoyl-CoA + Oxygen → trans-Dec-2-enoyl-CoA + H2O2 in the peroxisome. Acyl CoA oxidase  decanoyl CoA   peroxisomal (EC 1.3.3.6), encoded by OGAPODRAFT_15513. PAS_chr1-4_0538
- (S)-3-Hydroxydecanoyl-CoA ⇌ trans-Dec-2-enoyl-CoA + H2O in the peroxisome. 3 hydroxyacyl CoA dehydratase  3 hydroxydecanoyl CoA   peroxisomal (EC 4.2.1.-, 1.1.1.378), encoded by OGAPODRAFT_16776 or OGAPODRAFT_81917. PAS_chr2-1_0776 or PAS_chr4_0338
- Dodecanoyl-CoA + Oxygen → trans-Dodec-2-enoyl-CoA + H2O2 in the peroxisome. Acyl CoA oxidase  dodecanoyl CoA   peroxisomal (EC 1.3.3.6), encoded by OGAPODRAFT_15513. PAS_chr1-4_0538
- (S)-3-Hydroxydodecanoyl-CoA ⇌ trans-Dodec-2-enoyl-CoA + H2O in the peroxisome. 3 hydroxyacyl CoA dehydratase  3 hydroxydodecanoyl CoA   peroxisomal (EC 4.2.1.-, 1.1.1.378), encoded by OGAPODRAFT_16776 or OGAPODRAFT_81917. PAS_chr2-1_0776 or PAS_chr4_0338
- Oxygen + Tetradecanoyl-CoA → H2O2 + trans-Tetradec-2-enoyl-CoA in the peroxisome. Acyl CpA oxidase  tetradecanoyl CoA   peroxisomal (EC 1.3.3.6), encoded by OGAPODRAFT_15513. PAS_chr1-4_0538
- (S)-3-Hydroxytetradecanoyl-CoA ⇌ H2O + trans-Tetradec-2-enoyl-CoA in the peroxisome. 3 hydroxyacyl CoA dehydratase  3 hydroxytetradecanoyl CoA   peroxisomal (EC 4.2.1.-, 1.1.1.378), encoded by OGAPODRAFT_16776 or OGAPODRAFT_81917. PAS_chr2-1_0776 or PAS_chr4_0338
- Oxygen + Stearoyl-CoA → H2O2 + trans-Octadec-2-enoyl-CoA in the peroxisome. Acyl CoA oxidase  octadecanoyl CoA   peroxisomal (EC 1.3.3.6), encoded by OGAPODRAFT_15513. PAS_chr1-4_0538
- (S)-3-Hydroxyoctadecanoyl-CoA ⇌ H2O + trans-Octadec-2-enoyl-CoA in the peroxisome. 3 hydroxyacyl CoA dehydratase  3 hydroxyoctadecanoyl CoA   peroxisomal (EC 4.2.1.-, 1.1.1.378), encoded by OGAPODRAFT_16776 or OGAPODRAFT_81917. PAS_chr2-1_0776 or PAS_chr4_0338
- (S)-3-Hydroxyhexacosyl-CoA + NAD+ ⇌ 3-Oxohexacosyl-CoA + H+ + NADH in the peroxisome. 3 hydroxyacyl CoA dehydrogenase  3 oxohexacosyl CoA   peroxisomal (EC 1.1.1.62, 1.1.1.289, 4.2.1.-), encoded by OGAPODRAFT_15214 or OGAPODRAFT_16476 or OGAPODRAFT_16776. PAS_chr4_0368 or PAS_chr4_0988 or PAS_chr2-1_0776
- 3-Oxodecanoyl-CoA + H+ + NADH ⇌ (S)-3-Hydroxydecanoyl-CoA + NAD+ in the peroxisome. 3 hydroxyacyl CoA dehydrogenase  3 oxodecanoyl CoA   peroxisomal (EC 1.1.1.62, 1.1.1.289, 4.2.1.-), encoded by OGAPODRAFT_15214 or OGAPODRAFT_16476 or OGAPODRAFT_16776. PAS_chr4_0368 or PAS_chr4_0988 or PAS_chr2-1_0776
- 3-Oxododecanoyl-CoA + H+ + NADH ⇌ (S)-3-Hydroxydodecanoyl-CoA + NAD+ in the peroxisome. 3 hydroxyacyl CoA dehydrogenase  3 oxodecanoyl CoA   peroxisomal (EC 1.1.1.62, 1.1.1.289, 4.2.1.-), encoded by OGAPODRAFT_15214 or OGAPODRAFT_16476 or OGAPODRAFT_16776. PAS_chr4_0368 or PAS_chr4_0988 or PAS_chr2-1_0776
- 3-Oxotetradecanoyl-CoA + H+ + NADH ⇌ (S)-3-Hydroxytetradecanoyl-CoA + NAD+ in the peroxisome. 3 Hydroxyacyl CoA dehydrogenase  3 oxotetradecanoyl CoA   peroxisomal (EC 1.1.1.62, 1.1.1.289, 4.2.1.-), encoded by OGAPODRAFT_15214 or OGAPODRAFT_16476 or OGAPODRAFT_16776. PAS_chr4_0368 or PAS_chr4_0988 or PAS_chr2-1_0776
- 3-Oxohexadecanoyl-CoA + H+ + NADH ⇌ (S)-3-Hydroxyhexadecanoyl-CoA + NAD+ in the peroxisome. 3 hydroxyacyl CoA dehydrogenase  3 oxohexadecanoyl CoA   peroxisomal (EC 1.1.1.62, 1.1.1.289, 4.2.1.-), encoded by OGAPODRAFT_15214 or OGAPODRAFT_16476 or OGAPODRAFT_16776. PAS_chr4_0368 or PAS_chr4_0988 or PAS_chr2-1_0776
- (S)-3-Hydroxyhexadecanoyl-CoA ⇌ H2O + trans-Hexadec-2-enoyl-CoA in the peroxisome. 3 hydroxyacyl CoA dehydratase  3 hydroxyhexadecanoyl CoA   peroxisomal (EC 4.2.1.-, 1.1.1.378), encoded by OGAPODRAFT_16776 or OGAPODRAFT_81917. PAS_chr2-1_0776 or PAS_chr4_0338
- 3-Oxooctadecanoyl-CoA + H+ + NADH ⇌ (S)-3-Hydroxyoctadecanoyl-CoA + NAD+ in the peroxisome. 3 hydroxyacyl CoA dehydrogenase  3 oxooctadecanoyl CoA   peroxisomal (EC 1.1.1.62, 1.1.1.289, 4.2.1.-), encoded by OGAPODRAFT_15214 or OGAPODRAFT_16476 or OGAPODRAFT_16776. PAS_chr4_0368 or PAS_chr4_0988 or PAS_chr2-1_0776

Subsystem: Fatty Acid Degradation